A KEGG organism pathway
Organism: Enterobacter lignolyticus SCF1 (Prokaryotes > Bacteria > Enterobacteria > Pluralibacter)
Genes are placed on KEGG's reference pathway by orthology. The organism may not use every step.

Reaction sequence 1:
(1) Sulfate => Adenylyl sulfate. ATP + Sulfate <=> Diphosphate + Adenylyl sulfate (R00529, EC 2.7.7.4). Catalysed by sulfate adenylyltransferase subunit 1: Entcl_0949; sulfate adenylyltransferase subunit 2: Entcl_0948.
(2) Adenylyl sulfate => 3'-Phosphoadenylyl sulfate. ATP + Adenylyl sulfate <=> ADP + 3'-Phosphoadenylyl sulfate (R00509, EC 2.7.1.25). Catalysed by adenylylsulfate kinase: Entcl_0950.
(3) 3'-Phosphoadenylyl sulfate => Sulfite. Thioredoxin + 3'-Phosphoadenylyl sulfate <=> Thioredoxin disulfide + Sulfite + Adenosine 3',5'-bisphosphate (R02021, EC 1.8.4.8). Catalysed by phosphoadenosine phosphosulfate reductase: Entcl_0944.
(4) Sulfite => Hydrogen sulfide. Hydrogen sulfide + 3 NADP+ + 3 H2O <=> Sulfite + 3 NADPH + 3 H+ (R00858, EC 1.8.1.2). Catalysed by sulfite reductase (NADPH) flavoprotein alpha-component: Entcl_0942; sulfite reductase (NADPH) hemoprotein beta-component: Entcl_0943.

Further reactions:
- Hydrogen sulfide => L-Cysteine. O-Acetyl-L-serine + Hydrogen sulfide <=> L-Cysteine + Acetate (R00897, EC 2.5.1.47). Catalysed by cysteine synthase: Entcl_1340, Entcl_3358.
- Links Tetrathionate and Thiosulfate. Tetrathionate + 2 e- <=> 2 Thiosulfate (R10150). Catalysed by tetrathionate reductase subunit A: Entcl_2146; tetrathionate reductase subunit B: Entcl_2148; tetrathionate reductase subunit C: Entcl_2147.

The pathway described above: Sulfur cycle - Enterobacter lignolyticus SCF1
KEGG pathway esc01320
Class: Pathway map

Modules complete in this genome:
- Cysteine biosynthesis, serine => cysteine (M00021)
- Assimilatory sulfate reduction, sulfate => H2S (M00176)
